Model Exported from COBRA Toolbox (emilpaulitz/PCM): Valine, leucine and isoleucine degradation
Organism: an organism or community that the file does not name
12 reactions and 35 genes.

reaction | equation | compartment | EC | gene rule | PMID
R01090: L-Leucine:2-oxoglutarate aminotransferase | alpha-Ketoglutarate, 2-Oxoglutarate + L-Leucine ⇌ Glutamate + 4-Methyl-2-oxopentanoate | chloroplast | 2.6.1.42 | LOC112280560 | -
R01214: L-Valine:2-oxoglutarate aminotransferase | alpha-Ketoglutarate, 2-Oxoglutarate + L-Valine ⇌ Glutamate + 3-Methyl-2-oxobutanoate | chloroplast | 2.6.1.42 | LOC112280560 | -
R02199: L-Isoleucine:2-oxoglutarate aminotransferase | alpha-Ketoglutarate, 2-Oxoglutarate + H+, proton + L-Isoleucine ⇌ Glutamate + (S)-3-Methyl-2-oxopentanoic acid | chloroplast | 2.6.1.42 | LOC112280560 | -
R04204: (2S,3S)-3-hydroxy-2-methylbutanoyl-CoA hydro-liase | (2S,3S)-3-Hydroxy-2-methylbutanoyl-CoA ⇌ H2O, water + 2-Methylbut-2-enoyl-CoA | chloroplast | 4.2.1.17 | Naga_100220g12 or Naga_100034g21 or Naga_100466g3 or Naga_100113g7 or Naga_100196g7 or Naga_100268g10 or Naga_100001g38 or Naga_100006g36 or Naga_100006g32 | -
R03869: (S)-methylmalonate semialdehyde:NAD+ oxidoreductase | H2O, water + Nicotinamide adenine dinucleotide + (S)-Methylmalonate semialdehyde → Nicotinamide adenine dinucleotide - reduced + H+, proton + Methylmalonate | chloroplast | 1.2.1.3 | LOC112295892 | -
R04224: (S)-3-hydroxyisobutyryl-CoA hydro-lyase | H2O, water + 2-Methylprop-2-enoyl-CoA ⇌ (S)-3-Hydroxyisobutyryl-CoA | chloroplast | 4.2.1.17 | Naga_100220g12 or Naga_100034g21 or Naga_100466g3 or Naga_100113g7 or Naga_100196g7 or Naga_100268g10 or Naga_100001g38 or Naga_100006g36 or Naga_100006g32 | -
R05064: (S)-3-hydroxyisobutyryl-CoA hydrolase | H2O, water + (S)-3-Hydroxyisobutyryl-CoA → Coenzyme A + 4 H+, proton + (S)-3-Hydroxyisobutyrate | chloroplast | 3.1.2.4 | Potri.006G264200 or Potri.010G170200 or Potri.006G277300 or Potri.018G018800 or Potri.T131000 or Potri.018G004100 or Potri.T151600 or Potri.002G057700 or Potri.001G156900 or Potri.018G004200 or Potri.006G264250 or Potri.014G057400 or Potri.014G179000 or Potri.006G155700 | -
R01978: acetyl-CoA:acetoacetyl-CoA C-acetyltransferase (thioester-hydrolysing, carboxymethyl-forming) | H2O, water + [FA0705] CoA 2:0 [Acetyl coenzyme A] + Acetoacetyl-CoA → Coenzyme A + (S)-3-Hydroxy-3-methylglutaryl-CoA | chloroplast | 2.3.3.10 | Potri.003G120300 or Potri.001G111700 or Potri.003G120400 | -
R02085: (S)-3-hydroxy-3-methylglutaryl-CoA hydro-lyase (trans-3-methylglutaconyl-CoA-forming) | (S)-3-Hydroxy-3-methylglutaryl-CoA → H2O, water + 3-Methylglutaconyl-CoA | chloroplast | 4.2.1.18 | Potri.001G153300 or Potri.003G080800 | -
R01360: (S)-3-hydroxy-3-methylglutaryl-CoA acetoacetate-lyase (acetyl-CoA-forming) | (S)-3-Hydroxy-3-methylglutaryl-CoA → [FA0705] CoA 2:0 [Acetyl coenzyme A] + 4 H+, proton + Acetoacetate | chloroplast | 4.1.3.4 | Potri.001G274100 or Potri.009G068600 or Potri.006G036800 or Potri.016G035100 | -
R00927: acetyl-CoA:propanoyl-CoA 2-C-acetyltransferase; | [FA0705] CoA 2:0 [Acetyl coenzyme A] + Propanoyl-CoA ⇌ Coenzyme A + 2-Methylacetoacetyl-CoA | chloroplast | 2.3.1.16, 2.3.1.9 | - | -
R02765: methylmalonyl-CoA epimerase | (R)-Methylmalonyl-CoA → (S)-Methylmalonyl-CoA | chloroplast | 5.1.99.1 | Potri.018G056200 | -

Genes: LOC112280560, LOC112295892, Naga_100220g12, Naga_100034g21, Naga_100466g3, Naga_100113g7, Naga_100196g7, Naga_100268g10, Naga_100001g38, Naga_100006g36, Naga_100006g32, Potri.001G153300, Potri.003G080800, Potri.001G274100, Potri.009G068600, Potri.006G036800, Potri.016G035100, Potri.018G056200, Potri.003G120300, Potri.001G111700, Potri.003G120400, Potri.006G264200, Potri.010G170200, Potri.006G277300, Potri.018G018800, Potri.T131000, Potri.018G004100, Potri.T151600, Potri.002G057700, Potri.001G156900, Potri.018G004200, Potri.006G264250, Potri.014G057400, Potri.014G179000, Potri.006G155700